SRR9206363.asm1 (Gibbons-Lab/2021_microbiome_course_data): Transport, extracellular
Organism: an organism or community that the file does not name
40 reactions and 30 genes.
The model file names no subsystems; reactions are grouped by the subsystem or pathway that their identifiers have in BiGG, VMH, KEGG or MetaCyc, so a group may be only a fragment of its pathway.

- L Arabinitol [extracellular space] <-> L Arabinitol [cytosol]. L arabinitol transport via passive diffusion, no gene assigned. MetaNetX MNXR95190.
- Acetaldehyde [extracellular space] <-> Acetaldehyde [cytosol]. Acetaldehyde reversible transport, spontaneous (no gene). MetaNetX MNXR95212.
- L-Alanine [extracellular space] + H+ [extracellular space] -> L-Alanine [cytosol] + H+ [cytosol]. L alanine reversible transport via proton symport, encoded by k141_7_67. Rhea 29443, 29444; MetaNetX MNXR95704.
- L-Alanine [extracellular space] + Sodium [extracellular space] -> L-Alanine [cytosol] + Sodium [cytosol]. Alanine-Sodium symporter, encoded by k141_101_183 or k141_7_67. Rhea 29283, 29284; MetaNetX MNXR95692.
- L-Asparagine [extracellular space] + Sodium [extracellular space] -> L-Asparagine [cytosol] + Sodium [cytosol]. L-asparagine transport in via sodium symport, encoded by k141_101_183. MetaNetX MNXR96057.
- Benzoate [extracellular space] <-> Benzoate [cytosol]. Benzoate transport (diffusion), spontaneous (no gene). Rhea 32811, 32812; MetaNetX MNXR96370.
- ATP [cytosol] + 2 Calcium [cytosol] + H2O [cytosol] -> ADP [cytosol] + 2 Calcium [extracellular space] + H+ [extracellular space] + Phosphate [cytosol]. CAATPS, encoded by k141_67_91. MetaNetX MNXR96438.
- CO2 [extracellular space] <-> CO2 [cytosol]. CO2 transporter via diffusion, spontaneous (no gene). MetaNetX MNXR96810.
- ATP [cytosol] + Deoxyribose [extracellular space] + H2O [cytosol] -> ADP [cytosol] + Deoxyribose [cytosol] + H+ [cytosol] + Phosphate [cytosol]. Deoxyribose transport via ABC system, encoded by k141_106_63. MetaNetX MNXR97782.
- H+ [extracellular space] + D-Lactate [extracellular space] -> H+ [cytosol] + D-Lactate [cytosol]. D lactate transport via proton symport, encoded by k141_41_108. MetaNetX MNXR97838.
- Fe2+ [extracellular space] -> Fe2+ [cytosol]. Iron  II  transport, encoded by k141_105_150 or k141_106_54 or k141_7_62 or k141_87_20. Rhea 28486, 28487; MetaNetX MNXR99505.
- Glycolaldehyde [extracellular space] <-> Glycolaldehyde [cytosol]. Glycoaldehydye reversible transport, no gene assigned. MetaNetX MNXR100061.
- D-Glucose [extracellular space] + H+ [extracellular space] -> D-Glucose [cytosol] + H+ [cytosol]. D-glucose transport in via proton symport, encoded by k141_101_237 or k141_31_19. MetaNetX MNXR100238.
- D-Glyceraldehyde [extracellular space] <-> D-Glyceraldehyde [cytosol]. Glyceraldehyde facilitated diffusion, encoded by k141_87_58. MetaNetX MNXR100311.
- Glycolate [extracellular space] <-> Glycolate [cytosol]. Glycolate transport via diffusion, no gene assigned. Rhea 29447, 29448; MetaNetX MNXR100333.
- Glycolate [extracellular space] + H+ [extracellular space] -> Glycolate [cytosol] + H+ [cytosol]. Glycolate transport via proton symport, reversible, encoded by k141_41_108. Rhea 29411, 29412; MetaNetX MNXR100334.
- Glycerol [cytosol] <-> Glycerol [extracellular space]. Glycerol transport via channel, encoded by k141_87_58. Rhea 29675, 29676; MetaNetX MNXR100343.
- Glycine [extracellular space] + H+ [extracellular space] -> Glycine [cytosol] + H+ [cytosol]. Glycine reversible transport via proton symport, encoded by k141_7_67. Rhea 28899, 28900; MetaNetX MNXR100368.
- Glycine [extracellular space] + Sodium [extracellular space] -> Glycine [cytosol] + Sodium [cytosol]. Glycine transport via sodium symport, encoded by k141_101_183. MetaNetX MNXR100351.
- Guanine [extracellular space] <-> Guanine [cytosol]. Guanine transport, encoded by k141_94_3. MetaNetX MNXR100465.
- H2O [extracellular space] <-> H2O [cytosol]. H2O transport via diffusion, encoded by k141_107_254 or k141_31_19 or k141_87_58 (can also be spontaneous). Rhea 29667, 29668; MetaNetX MNXR98641.
- H+ [extracellular space] + Potassium [extracellular space] -> H+ [cytosol] + Potassium [cytosol]. Potassium reversible transport  via proton symport, encoded by k141_49_17 or (k141_49_17 and k141_78_93). Rhea 28490, 28491; MetaNetX MNXR100951.
- H+ [extracellular space] + L-Lactate [extracellular space] -> H+ [cytosol] + L-Lactate [cytosol]. L lactate reversible transport via proton symport, encoded by k141_41_108. Rhea 29415, 29416; MetaNetX MNXR101277.
- H+ [extracellular space] + D-Mannose [extracellular space] -> H+ [cytosol] + D-Mannose [cytosol]. D mannose transport in via proton symport, encoded by k141_31_99. MetaNetX MNXR101403.
- Sodium [extracellular space] -> Sodium [cytosol]. Sodium transport (uniport), encoded by k141_31_19 or k141_31_8. Rhea 34963, 34964; MetaNetX MNXR101804.
- H+ [extracellular space] + Sodium [cytosol] -> H+ [cytosol] + Sodium [extracellular space]. Sodium proton antiporter  HNA is 11, encoded by k141_102_89 or k141_49_99 or k141_84_87. Rhea 29419, 29420; MetaNetX MNXR101803.
- Ammonium [extracellular space] <-> Ammonium [cytosol]. Ammonia reversible transport, encoded by k141_78_100. Rhea 28747, 28748; MetaNetX MNXR101950.
- Nitric oxide [extracellular space] <-> Nitric oxide [cytosol]. NO transport (diffusion), no gene assigned. MetaNetX MNXR101998.
- Octadecenoate (n-C18:1) [extracellular space] <-> Octadecenoate (n-C18:1) [cytosol]. Octadecenoate  n C181  transport in via uniport, no gene assigned. Rhea 33655, 33656; MetaNetX MNXR99110.
- Protoheme [extracellular space] <-> Protoheme [cytosol]. Heme transport, no gene assigned. MetaNetX MNXR102625.
- H+ [extracellular space] + Phosphate [extracellular space] -> H+ [cytosol] + Phosphate [cytosol]. Phosphate reversible transport via symport, encoded by k141_49_47 or k141_74_106. Rhea 29939, 29940; MetaNetX MNXR102872.
- H+ [extracellular space] + L-Proline [extracellular space] -> H+ [cytosol] + L-Proline [cytosol]. L proline reversible transport via proton symport, encoded by k141_68_58. Rhea 28963, 28964; MetaNetX MNXR103211.
- Sodium [extracellular space] + L-Proline [extracellular space] -> Sodium [cytosol] + L-Proline [cytosol]. Na+/Proline-L symporter, encoded by k141_31_8. Rhea 28967, 28968; MetaNetX MNXR103197.
- Ornithine [cytosol] + Putrescine [extracellular space] <-> Ornithine [extracellular space] + Putrescine [cytosol]. Putrescine/ornithine antiporter, no gene assigned. Rhea 28827, 28828; MetaNetX MNXR103336.
- H+ [extracellular space] + Spermidine [cytosol] -> H+ [cytosol] + Spermidine [extracellular space]. Spermidine transport in via proton antiport, no gene assigned. Rhea 28735, 28736; MetaNetX MNXR104497.
- H+ [extracellular space] + Succinate [extracellular space] -> H+ [cytosol] + Succinate [cytosol]. Succinate transport via proton symport, encoded by k141_23_378. MetaNetX MNXR104622.
- Thymine [extracellular space] <-> Thymine [cytosol]. Thymine reversible transport via facilated diffusion, encoded by k141_94_3. MetaNetX MNXR104853.
- Uracil [extracellular space] <-> Uracil [cytosol]. Uracil transport via facilated diffusion, encoded by k141_78_285 or k141_94_3. Rhea 27318, 27319; MetaNetX MNXR105147.
- Urea [extracellular space] <-> Urea [cytosol]. Urea transport via facilitate diffusion, encoded by k141_31_19 or k141_31_8 or k141_72_51 or k141_87_58. Rhea 32799, 32800; MetaNetX MNXR105156.
- D-Xylose [extracellular space] <-> D-Xylose [cytosol]. D xylose reversible transport, encoded by k141_23_132 or k141_98_102. MetaNetX MNXR105270.